Path2Models BMID000000141342: Glyoxylate and dicarboxylate metabolism
Organism: Caulobacter crescentus (strain ATCC 19089 / CB15)
32 reactions and 60 genes.
The model assigns no subsystems; reactions are grouped by the KEGG pathway of their KEGG reaction, so a group may be only a fragment of its pathway. Arrows are two-way because the pipeline did not curate directions.

1. isocitrate hydro-lyase (cis-aconitate-forming) (MNXR30609_i), EC 4.2.1.3
   H2O + cis-aconitate(3-) <-> isocitrate(3-)  (intracellular)
   Genes: CC_3667
   KEGG R01900

2. isocitrate glyoxylate-lyase (succinate-forming) (MNXR31733_i), EC 4.1.3.1
   isocitrate(3-) <-> succinate(2-) + glyoxylate  (intracellular)
   Genes: CC_1764
   KEGG R00479

3. acetyl-CoA:glyoxylate C-acetyltransferase (thioester-hydrolysing, carboxymethyl-forming) (MNXR3388_i), EC 2.3.3.9, 4.1.3.2
   H2O + acetyl-CoA(4-) + glyoxylate <-> H(+) + CoA + (S)-malate  (intracellular)
   Genes: CC_1765 or MetaCyc_CC1765_MONOMER
   KEGG R00472

4. (S)-malate:NAD+ oxidoreductase (MNXR3464_i), EC 1.1.1.299, 1.1.1.37, 1.1.1.38
   H(+) + NADH(2-) + oxaloacetate <-> NAD(+) + (S)-malate  (intracellular)
   Genes: CC_3655 or MetaCyc_CC3655_MONOMER
   KEGG R00342

5. (S)-Malate:CoA ligase (ADP-forming) (MNXR9750_i), EC 6.2.1.9
   CoA + ATP + (S)-malate <-> (S)-malyl-CoA + ADP + phosphate  (intracellular)
   KEGG R01256

6. (3S)-3-carboxy-3-hydroxypropanoyl-CoA glyoxylate-lyase (acetyl-CoA-forming) (MNXR7109_i), EC 4.1.3.24
   acetyl-CoA(4-) + glyoxylate <-> (S)-malyl-CoA  (intracellular)
   Genes: CC_2999
   KEGG R00473

7. glycine synthase (MNXR2758_i), EC 1.4.4.2, 1.8.1.4, 2.1.2.10
   glycine + (6S)-5,6,7,8-tetrahydrofolate + NAD(+) <-> NADH(2-) + CO(2) + NH4(+) + (6R)-5,10-methylenetetrahydrofolate  (intracellular)
   Genes: CC_3354 or CC_3355
   KEGG R01221

8. ethylmalonyl-CoA:NADP+ oxidoreductase (decarboxylating) (MNXR9230_i), EC 1.3.1.85
   CO(2) + crotonoyl-CoA(4-) + NADPH <-> (2S)-ethylmalonyl-CoA + NADP(+)  (intracellular)
   Genes: CC_3085
   KEGG R09291

9. (2S)-ethylmalonyl-CoA epimerase (MNXR61288_i), EC 5.1.99.1
   (2S)-ethylmalonyl-CoA <-> (S)-ethylmalonyl-CoA  (intracellular)
   Genes: CC_1933
   KEGG R09979

10. (2R)-ethylmalonyl-CoA CoA-carbonylmutase (MNXR37835_i)
   (S)-ethylmalonyl-CoA <-> methylsuccinyl-CoA  (intracellular)
   Genes: CC_3081
   KEGG R09292

11. methylsuccinyl-CoA:acceptor 2,3-oxidoreductase (MNXR61085_i)
   AH2 + mesaconyl-C1-CoA <-> methylsuccinyl-CoA + an oxidized electron acceptor  (intracellular)
   Genes: CC_3087
   KEGG R09293

12. (R)-3-Hydroxybutanoyl-CoA:NADP+ oxidoreductase (MNXR11014_i), EC 1.1.1.36
   H(+) + acetoacetyl-CoA(4-) + NADPH <-> (R)-3-hydroxybutanoyl-CoA(4-) + NADP(+)  (intracellular)
   Genes: CC_0511
   KEGG R01977

13. D-Glycerate:NADP+ 2-oxidoreductase (MNXR3016_i), EC 1.1.1.79, 1.1.1.81, 1.1.1.92
   H(+) + 3-hydroxypyruvate + NADPH <-> D-glycerate + NADP(+)  (intracellular)
   Genes: MetaCyc_CC3722_MONOMER
   KEGG R01392

14. ATP:(R)-glycerate 3-phosphotransferase (MNXR2756_i), EC 2.7.1.31
   H(+) + 3-phospho-D-glycerate + ADP <-> D-glycerate + ATP  (intracellular)
   Genes: CC_2910
   KEGG R01514

15. 5,10-Methylenetetrahydrofolate:glycine hydroxymethyltransferase (MNXR2619_i), EC 2.1.2.1
   (6R)-5,10-methylenetetrahydrofolate + H2O + glycine <-> L-serine + (6S)-5,6,7,8-tetrahydrofolate  (intracellular)
   Genes: CC_1357 or CC_3355 or MetaCyc_CC1357_MONOMER
   KEGG R00945

16. L-Serine:glyoxylate aminotransferase (MNXR5465_i), EC 2.6.1.45
   L-serine + glyoxylate <-> glycine + 3-hydroxypyruvate  (intracellular)
   Genes: CC_1357
   KEGG R00588

17. 10-Formyltetrahydrofolate amidohydrolase (MNXR2317_i), EC 3.5.1.10
   H2O + 10-formyltetrahydrofolate(2-) <-> H(+) + formate + (6S)-5,6,7,8-tetrahydrofolate  (intracellular)
   Genes: CC_3630 or MetaCyc_CC3630_MONOMER
   KEGG R00944

18. N-Formyl-L-methionine amidohydrolase (MNXR7341_i), EC 3.5.1.31
   H2O + N-formyl-L-methioninate <-> formate + L-methionine zwitterion  (intracellular)
   Genes: MetaCyc_CC0272_MONOMER
   KEGG R00653

19. L-Glutamate:ammonia ligase (ADP-forming) (MNXR32767_i), EC 6.3.1.2
   H(+) + L-glutamine zwitterion + ADP + phosphate <-> NH4(+) + ATP + L-glutamate  (intracellular)
   Genes: CC_1969 or CC_3130 or CC_3138 or CC_0276 or MetaCyc_CC3138_MONOMER or MetaCyc_CC3130_MONOMER or MetaCyc_CC1969_MONOMER
   KEGG R00253

20. L-glutamate:ferredoxin oxidoreductase (transaminating) (MNXR35431_i), EC 1.4.7.1
   2 H(+) + 2 reduced ferredoxin + 2-oxoglutarate + L-glutamine zwitterion <-> 2 oxidized ferredoxin + 2 L-glutamate  (intracellular)
   KEGG R00021

21. 4-hydroxy-2-oxoglutarate glyoxylate-lyase (pyruvate-forming) (MNXR1487_i), EC 4.1.1.3, 4.1.2.14, 4.1.3.16
   pyruvate + glyoxylate <-> 4-hydroxy-2-oxoglutarate(2-)  (intracellular)
   Genes: CC_1495 or MetaCyc_CC0784_MONOMER or MetaCyc_CC1495_MONOMER
   KEGG R00470

22. L-erythro-3-Methylmalyl-CoA glyoxylate-lyase (propanoyl-CoA-forming) (MNXR14704_i), EC 4.1.3.24
   glyoxylate + propionyl-CoA(4-) <-> (2R,3S)-β-methylmalyl-CoA  (intracellular)
   Genes: CC_2999
   KEGG R00934

23. R05076 (MNXR59771_i)
   H2O + mesaconyl-C1-CoA <-> (2R,3S)-β-methylmalyl-CoA  (intracellular)
   Genes: CC_3656
   KEGG R05076

24. citrate hydro-lyase (cis-aconitate-forming) (MNXR443_i), EC 4.2.1.3, 4.2.1.4
   H2O + cis-aconitate(3-) <-> citrate  (intracellular)
   Genes: CC_3667 or MetaCyc_CC3667_MONOMER
   KEGG R01325

25. acetyl-CoA:oxaloacetate C-acetyltransferase (thioester-hydrolysing) (MNXR1298_i), EC 2.3.3.1, 2.3.3.3, 4.1.3.7
   H2O + acetyl-CoA(4-) + oxaloacetate <-> H(+) + CoA + citrate  (intracellular)
   Genes: CC_1906 or CC_3642 or CC_3643 or CC_3659 or MetaCyc_CC3643_MONOMER or MetaCyc_CC1906_MONOMER or MetaCyc_CC3642_MONOMER
   KEGG R00351

26. Acetyl-CoA:acetyl-CoA C-acetyltransferase (MNXR341_i), EC 2.3.1.16, 2.3.1.9
   CoA + acetoacetyl-CoA(4-) <-> 2 acetyl-CoA(4-)  (intracellular)
   Genes: CC_0077 or CC_0265 or CC_0510 or CC_0779 or CC_0894 or CC_1432 or CC_1967 or CC_3111 or CC_3462
   KEGG R00238

27. (R)-Methylmalonyl-CoA CoA-carbonylmutase (MNXR3604_i), EC 5.4.99.2
   succinyl-CoA(5-) <-> (R)-methylmalonyl-CoA(5-)  (intracellular)
   Genes: CC_2373 or CC_2374
   KEGG R00833

28. Methylmalonyl-CoA epimerase (MNXR3601_i), EC 5.1.99.1
   (R)-methylmalonyl-CoA(5-) <-> (S)-methylmalonyl-CoA(5-)  (intracellular)
   Genes: CC_1933
   KEGG R02765

29. Propanoyl-CoA:carbon-dioxide ligase (ADP-forming) (MNXR4384_i), EC 6.4.1.3
   H(+) + (S)-methylmalonyl-CoA(5-) + ADP + phosphate <-> ATP + bicarbonate + propionyl-CoA(4-)  (intracellular)
   Genes: CC_1975 or CC_2168 or CC_2179
   KEGG R01859

30. 2-Phosphoglycolate phosphohydrolase (MNXR4193_i), EC 3.1.3.18
   H2O + 2-phosphonatoglycolate(3-) <-> glycolate + phosphate  (intracellular)
   Genes: CC_1643 or CC_2305 or MetaCyc_CC2305_MONOMER
   KEGG R01334

31. D-Ribulose 1,5-bisphosphate oxygenase (MNXR13127_i), EC 4.1.1.-, 4.1.1.39
   2 H(+) + 3-phospho-D-glycerate + 2-phosphonatoglycolate(3-) <-> D-ribulose 1,5-bisphosphate(4-) + dioxygen  (intracellular)
   Genes: CC_2358 or CC_3758
   KEGG R03140

32. hydrogen-peroxide:hydrogen-peroxide oxidoreductase (MNXR1045_i), EC 1.11.1.21, 1.11.1.6
   2 H2O + dioxygen <-> 2 hydrogen peroxide  (intracellular)
   Genes: MetaCyc_CC3043_MONOMER
   KEGG R00009